Pantothenate and CoA metabolism in Saccharomyces cerevisiae
Subsystem of Lahtvee2016 - Automatically generated model for S. cerevisiae - osmo600_1 (BioModels MODEL1511100015), a genome-scale metabolic model of Saccharomyces cerevisiae. It holds 12 reactions.

reaction | equation | compartment | EC | gene rule | PMID
BIO4_OLD: Dethiobiotin synthetase | ATP + 7,8-diaminononanoate + CO2 <-> ADP + dethiobiotin + phosphate | cytosol | 6.3.3.3 | - | -
BIO2_OLD: Biotin synthase | ATP + dethiobiotin + 2 NAD(+) + H2S -> AMP + biotin + 2 NADH + diphosphate | cytosol | 2.8.1.6 | - | -
ECM31_OLD: 3-methyl-2-oxobutanoate hydroxymethyltransferase | 5,10-methylenetetrahydrofolate + (R)-3-methyl-2-oxobutanoate + H2O -> tetrahydrofolate + 2-dehydropantoate | cytosol | 2.1.2.11 | - | -
r0462: 2-dehydropantoate 2-reductase | NADPH + 2-dehydropantoate -> NADP(+) + (R)-pantoate | cytosol | 1.1.1.169 | - | -
r0466: Pantoate--beta-alanine ligase | ATP + beta-alanine + (R)-pantoate -> AMP + (R)-pantothenate + diphosphate | cytosol | 6.3.2.1 | - | -
r0463: Pantothenate kinase | ATP + (R)-pantothenate -> ADP + (R)-4'-phosphopantothenate | cytosol | - | - | -
U85__OLD: Hypothetical enzyme | 3 malonyl-CoA -> 2 CoA + pimeloyl-CoA + 2 CO2 | cytosol | - | - | -
U86__OLD: 8-amino-7-oxononanoate synthase | pimeloyl-CoA + L-alanine <-> CoA + 8-amino-7-oxononanoate + CO2 | cytosol | 2.3.1.47 | - | -
U98__OLD: Aspartate alpha-decarboxylase | L-aspartate -> beta-alanine + CO2 | cytosol | 4.1.1.11 | - | -
r0469: Phosphopantothenate-cysteine decarboxylase | N-((R)-4'-phosphopantothenoyl)-L-cysteine -> CO2 + pantetheine 4'-phosphate | cytosol | - | - | -
r0467: Phospho-pantethiene adenylyltransferase | ATP + pantetheine 4'-phosphate -> diphosphate + dephospho-CoA | cytosol | - | - | -
r0464: Dephosphocoa kinase | ATP + dephospho-CoA -> ADP + CoA | cytosol | - | - | -